model_iCHO2291 (LewisLabUCSD/iCHO3K), a genome-scale metabolic model of an organism or community that the file does not name: subsystems with one or two reactions

1. NADH:cob(III)alamine oxidoreductase, EC 1.16.1.3
   H+ + NADH(2-) + 2 Aquacob(III)alamin → 2 H2O + NAD(1-) + 2 Cob(II)alamin  (cytosol)
2. cob(I)alamin adenosyltransferase, mitochondrial, EC 2.5.1.17
   H+ + ATP(4-) + Cob(I)alamin → adenosylcobalamin + triphosphate(4-)  (mitochondrion)
   Genes: 100751940
Subsystem: VITAMIN B12 METABOLISM